Listeria_monocytogenes_4a_L99 (opencobra/cobratoolbox): Purine catabolism
Organism: Listeria monocytogenes
8 reactions and 7 genes.

- proton + 5-amino-1-(5-phospho-D-ribosyl)imidazole-4-carboxylate => carbon dioxide + 5-amino-1-(5-phospho-D-ribosyl)imidazole in the cytosol. 5aizc decarboxylase, encoded by 565047.3.peg.1852 or 565047.3.peg.1853.
- Water + IMP => hydrogenphosphate + Inosine in the cytosol. 5'-nucleotidase (IMP) (EC 3.1.3.5, 3.1.3.99), encoded by 565047.3.peg.155.
- hydrogenphosphate + Inosine <=> Hypoxanthine + alpha-D-Ribose 1-phosphate in the cytosol. purine-nucleoside phosphorylase (Inosine) (EC 2.4.2.1, 2.4.2.15), encoded by 565047.3.peg.1939 or 565047.3.peg.2036.
- hydrogenphosphate + Deoxyinosine <=> Hypoxanthine + 2-Deoxy-D-ribose 1-phosphate in the cytosol. purine-nucleoside phosphorylase (Deoxyinosine) (EC 2.4.2.1, 2.4.2.4), encoded by 565047.3.peg.1939 or 565047.3.peg.2036.
- hydrogenphosphate + 2-deoxyadenosine <=> Adenine + 2-Deoxy-D-ribose 1-phosphate in the cytosol. purine-nucleoside phosphorylase (Deoxyadenosine) (EC 2.4.2.1), encoded by 565047.3.peg.1939 or 565047.3.peg.2036.
- hydrogenphosphate + Deoxyguanosine <=> 2-Deoxy-D-ribose 1-phosphate + Guanine in the cytosol. purine-nucleoside phosphorylase (Deoxyguanosine) (EC 2.4.2.1, 2.4.2.4), encoded by 565047.3.peg.1939 or 565047.3.peg.2036.
- hydrogenphosphate + Guanosine <=> Guanine + alpha-D-Ribose 1-phosphate in the cytosol. purine-nucleoside phosphorylase (Guanosine) (EC 2.4.2.1, 2.4.2.15), encoded by 565047.3.peg.1939 or 565047.3.peg.2036.
- 5-Phospho-alpha-D-ribose 1-diphosphate + Xanthine => Diphosphate + Xanthosine 5'-phosphate in the cytosol. xanthine phosphoribosyltransferase (EC 2.4.2.22, 2.4.2.8), encoded by 565047.3.peg.236 or 565047.3.peg.1967.

Genes: 565047.3.peg.1852, 565047.3.peg.1853, 565047.3.peg.155, 565047.3.peg.1939, 565047.3.peg.2036, 565047.3.peg.236, 565047.3.peg.1967